One subsystem of SRR9205618.asm1 (Gibbons-Lab/2021_microbiome_course_data), a genome-scale metabolic model of an organism or community that the file does not name: 3 reactions and 6 genes.
The model file names no subsystems; reactions are grouped by the subsystem or pathway that their identifiers have in BiGG, VMH, KEGG or MetaCyc, so a group may be only a fragment of its pathway.

reaction | equation | compartment | EC | gene rule | PMID
Potassium transport out via proton antiport | H+ [extracellular space] + Potassium [cytosol] -> H+ [cytosol] + Potassium [extracellular space] | several | - | k141_40_463 | -
Nitrite transport, extracellular | Nitrite [cytosol] <-> Nitrite [extracellular space] | several | - | k141_36_169 | -
Cation Diffusion Facilitator (Cdf) Tcdb:2.A.4.2.3 | Zinc [extracellular space] -> Zinc [cytosol] | several | - | k141_0_169 or k141_11_86 or k141_31_105 or k141_58_46 | -

Genes: k141_40_463, k141_36_169, k141_0_169, k141_11_86, k141_31_105, k141_58_46

Subsystem: Channel-type facilitator